PR_LR_Cellulose (itsamit/BovineGut): Limonene and pinene degradation
Organism: an organism or community that the file does not name
5 reactions and 3 genes.
The model file names no subsystems; reactions are grouped by the subsystem or pathway that their identifiers have in BiGG, VMH, KEGG or MetaCyc, so a group may be only a fragment of its pathway.

1. trans-2-Methyl-5-isopropylhexa-2,5-dienal dehydrogenase (rxn04271_c0lr), EC 1.2.1.-
   trans-2-Methyl-5-isopropylhexa-2,5-dienal + H2O + NAD <=> trans-2-Methyl-5-isopropylhexa-2,5-dienoic acid + NADH + 2 H+  (c0lr)
   Genes: fig|6666666.1104740.peg.1033

2. cis-2-Methyl-5-isopropylhexa-2,5-dienal dehydrogenase (rxn04270_c0lr), EC 1.2.1.-
   cis-2-Methyl-5-isopropylhexa-2,5-dienal + H2O + NAD <=> cis-2-Methyl-5-isopropylhexa-2,5-dienoic acid + NADH + 2 H+  (c0lr)
   Genes: fig|6666666.1104740.peg.1033

3. trans-2-Methyl-5-isopropylhexa-2,5-dienal dehydrogenase (rxn04271_c0pr), EC 1.2.1.-
   NAD + trans-2-Methyl-5-isopropylhexa-2,5-dienal + H2O <=> NADH + trans-2-Methyl-5-isopropylhexa-2,5-dienoic acid + 2 H+  (c0pr)
   Genes: fig|6666666.670881.peg.47

4. cis-2-Methyl-5-isopropylhexa-2,5-dienal dehydrogenase (rxn04270_c0pr), EC 1.2.1.-
   cis-2-Methyl-5-isopropylhexa-2,5-dienal + H2O + NAD <=> cis-2-Methyl-5-isopropylhexa-2,5-dienoic acid + NADH + 2 H+  (c0pr)
   Genes: fig|6666666.670881.peg.47

5. rxn04238 (rxn04238_c0pr), EC 3.7.1.-
   4-Isopropenyl-2-oxy-cyclohexanecarboxyl-CoA + H2O <=> 3-Isopropenylpimelyl-CoA + H+  (c0pr)
   Genes: fig|6666666.670881.peg.1149

Genes: fig|6666666.1104740.peg.1033, fig|6666666.670881.peg.47, fig|6666666.670881.peg.1149